# Alanine, aspartate and glutamate metabolism - Nitratidesulfovibrio vulgaris RCH1
KEGG pathway dvg00250
Organism: Nitratidesulfovibrio vulgaris RCH1 (Prokaryotes > Bacteria > Thermodesulfobacteriota > Nitratidesulfovibrio)
The steps and any description are KEGG's general ones. This genome's genes are matched to them by orthology.
Class: Metabolism > Amino acid metabolism

Reactions:
L-Glutamate <=> Ammonia + 2-Oxoglutarate. L-Glutamate + NAD+ + H2O <=> 2-Oxoglutarate + Ammonia + NADH + H+ (R00243, EC 1.4.1.2). Catalysed by glutamate dehydrogenase: Deval_0890.
L-Glutamate <=> Ammonia + 2-Oxoglutarate. L-Glutamate + NADP+ + H2O <=> 2-Oxoglutarate + Ammonia + NADPH + H+ (R00248, EC 1.4.1.13). Catalysed by glutamate synthase (NADPH) large chain: Deval_3041; glutamate synthase (NADPH) small chain: Deval_1680, Deval_2283.
L-Glutamine + 2-Oxoglutarate => L-Glutamate. 2 L-Glutamate + NADP+ <=> L-Glutamine + 2-Oxoglutarate + NADPH + H+ (R00114, EC 1.4.1.13). Catalysed by glutamate synthase (NADPH) large chain: Deval_3041; glutamate synthase (NADPH) small chain: Deval_1680, Deval_2283.
L-Glutamate => L-Glutamine. ATP + L-Glutamate + Ammonia <=> ADP + Orthophosphate + L-Glutamine (R00253, EC 6.3.1.2). Catalysed by glutamine synthetase: Deval_1159, Deval_0030.
L-Glutamine => Ammonia + L-Glutamate. L-Glutamine + H2O <=> L-Glutamate + Ammonia (R00256, EC 3.5.1.2, 6.3.5.5). Catalysed by carbamoyl-phosphate synthase large subunit: Deval_0187; carbamoyl-phosphate synthase small subunit: Deval_2877; phosphoribosylformylglycinamidine synthase subunit PurQ / glutaminase: Deval_1671.
L-Glutamine => Carbamoyl phosphate. 2 ATP + L-Glutamine + HCO3- + H2O <=> 2 ADP + Orthophosphate + L-Glutamate + Carbamoyl phosphate (R00575, EC 6.3.5.5). Catalysed by carbamoyl-phosphate synthase large subunit: Deval_0187; carbamoyl-phosphate synthase small subunit: Deval_2877.
L-Glutamine => D-Glucosamine 6-phosphate. L-Glutamine + D-Fructose 6-phosphate <=> L-Glutamate + D-Glucosamine 6-phosphate (R00768, EC 2.6.1.16). Catalysed by glutamine---fructose-6-phosphate transaminase (isomerizing): Deval_2914.
L-Glutamine => 5-Phosphoribosylamine. 5-Phosphoribosylamine + Diphosphate + L-Glutamate <=> L-Glutamine + 5-Phospho-alpha-D-ribose 1-diphosphate + H2O (R01072, EC 2.4.2.14). Catalysed by amidophosphoribosyltransferase: Deval_0186.
(S)-1-Pyrroline-5-carboxylate <=> L-Glutamate. (S)-1-Pyrroline-5-carboxylate + NAD+ + 2 H2O <=> L-Glutamate + NADH + H+ (R00707, EC 1.2.1.88). Catalysed by RHH-type transcriptional regulator, proline utilization regulon repressor / proline dehydrogenase / delta 1-pyrroline-5-carboxylate dehydrogenase: Deval_3067.
(S)-1-Pyrroline-5-carboxylate <=> L-Glutamate. (S)-1-Pyrroline-5-carboxylate + NADP+ + 2 H2O <=> L-Glutamate + NADPH + H+ (R00708, EC 1.2.1.88). Catalysed by RHH-type transcriptional regulator, proline utilization regulon repressor / proline dehydrogenase / delta 1-pyrroline-5-carboxylate dehydrogenase: Deval_3067.
Pyruvate => L-Alanine. L-Alanine + NAD+ + H2O <=> Pyruvate + Ammonia + NADH + H+ (R00396, EC 1.4.1.1). Catalysed by alanine dehydrogenase: Deval_0522.
L-Alanine => Pyruvate. L-Alanine + Glyoxylate <=> Pyruvate + Glycine (R00369, EC 2.6.1.44). Catalysed by alanine-glyoxylate transaminase / serine-glyoxylate transaminase / serine-pyruvate transaminase: Deval_2883.
L-Aspartate <=> Oxaloacetate. L-Aspartate + 2-Oxoglutarate <=> Oxaloacetate + L-Glutamate (R00355, EC 2.6.1.1). Catalysed by aspartate aminotransferase: Deval_2979; aspartate aminotransferase: Deval_0773.
L-Aspartate => Oxaloacetate. L-Aspartate + H2O + Oxygen <=> Oxaloacetate + Ammonia + Hydrogen peroxide (R00357, EC 1.4.3.16). Catalysed by L-aspartate oxidase: Deval_1494, Deval_2855.
L-Asparagine => L-Aspartate. L-Asparagine + H2O <=> L-Aspartate + Ammonia (R00485, EC 3.5.1.1). Catalysed by L-asparaginase / beta-aspartyl-peptidase: Deval_2088.
L-Aspartate => Fumarate. L-Aspartate <=> Fumarate + Ammonia (R00490, EC 4.3.1.1). Catalysed by aspartate ammonia-lyase: Deval_1532, Deval_1435.
L-Aspartate <=> L-Asparagine. ATP + L-Aspartate + L-Glutamine + H2O <=> AMP + Diphosphate + L-Asparagine + L-Glutamate (R00578, EC 6.3.5.4). Catalysed by asparagine synthase (glutamine-hydrolysing): Deval_3167, Deval_2786.
L-Aspartate => N6-(1,2-Dicarboxyethyl)-AMP. GTP + IMP + L-Aspartate <=> GDP + Orthophosphate + N6-(1,2-Dicarboxyethyl)-AMP (R01135, EC 6.3.4.4). Catalysed by adenylosuccinate synthase: Deval_2961.
N6-(1,2-Dicarboxyethyl)-AMP => Fumarate. N6-(1,2-Dicarboxyethyl)-AMP <=> Fumarate + AMP (R01083, EC 4.3.2.2). Catalysed by adenylosuccinate lyase: Deval_2717.
L-Aspartate => N-Carbamoyl-L-aspartate. Carbamoyl phosphate + L-Aspartate <=> Orthophosphate + N-Carbamoyl-L-aspartate (R01397, EC 2.1.3.2). Catalysed by aspartate carbamoyltransferase catalytic subunit: Deval_2680.
L-Aspartate => N-(L-Arginino)succinate. ATP + L-Citrulline + L-Aspartate <=> AMP + Diphosphate + N-(L-Arginino)succinate (R01954, EC 6.3.4.5). Catalysed by argininosuccinate synthase: Deval_1012.
N-(L-Arginino)succinate => Fumarate. N-(L-Arginino)succinate <=> Fumarate + L-Arginine (R01086, EC 4.3.2.1). Catalysed by argininosuccinate lyase: Deval_1011.
